Path2Models BMID000000142652: Taurine and hypotaurine metabolism
Organism: Helicobacter pylori (strain F16)
5 reactions and 6 genes.
The model assigns no subsystems; reactions are grouped by the KEGG pathway of their KEGG reaction, so a group may be only a fragment of its pathway. Arrows are two-way because the pipeline did not curate directions.

reaction | equation | compartment | EC | gene rule | PMID
MNXR621_i: L-Alanine:NAD+ oxidoreductase (deaminating) | H2O + L-alanine zwitterion + NAD(+) <=> H(+) + NADH(2-) + NH4(+) + pyruvate | intracellular | 1.4.1.1 | HPF16_1435 | -
MNXR32818_i: L-glutamate:NAD+ oxidoreductase (deaminating) | H2O + NAD(+) + L-glutamate <=> H(+) + NADH(2-) + NH4(+) + 2-oxoglutarate | intracellular | 1.4.1.2, 1.4.1.3, 1.4.1.4 | HPF16_1017 or HPF16_0679 | -
MNXR4502_i: acetyl-CoA:phosphate acetyltransferase | CoA + acetyl phosphate(2-) <=> acetyl-CoA(4-) + phosphate | intracellular | 2.3.1.8 | HPF16_0886 | -
MNXR59275_i: (5-L-glutamyl)-peptide:taurine 5-glutamyltransferase | taurine + (5-L-Glutamyl)-peptide <=> a peptide + 5-Glutamyl-taurine | intracellular | 2.3.2.2 | HPF16_1060 | -
MNXR390_i: ATP:acetate phosphotransferase | acetyl phosphate(2-) + ADP <=> acetate + ATP | intracellular | 2.7.2.1, 2.7.2.15 | HPF16_0885 | -

Genes: HPF16_1435, HPF16_0886, HPF16_1060, HPF16_0885, HPF16_1017, HPF16_0679